Vitamin B6 metabolism in Arabidopsis thaliana
Subsystem of manualGapfilling (sysbiolux/ISB705MetabolicNetworkModeling), a genome-scale metabolic model of Arabidopsis thaliana. It holds 5 reactions and 5 genes.

1. pfkB type carbohydrate kinase protein family
   ATP_c + Pyridoxal → ADP_c + Pyridoxal phosphate  (unknownCompartment3)
   Genes: SOS4
   Note: GENE_LIST: AT5G37850
Gene Name:
Enzyme Name: pfkB type carbohydrate kinase protein family
EC: 2.7.1.35

2. pfkB type carbohydrate kinase protein family
   ATP_c + Pyridoxine → ADP_c + Pyridoxine phosphate  (unknownCompartment3)
   Genes: SOS4
   Note: GENE_LIST: AT5G37850
Gene Name:
Enzyme Name: pfkB type carbohydrate kinase protein family
EC: 2.7.1.35

3. pfkB type carbohydrate kinase protein family
   ATP_c + Pyridoxamine → ADP_c + Pyridoxamine phosphate  (unknownCompartment3)
   Genes: SOS4
   Note: GENE_LIST: AT5G37850
Gene Name:
Enzyme Name: pfkB type carbohydrate kinase protein family
EC: 2.7.1.35

4. phosphoserine aminotransferase, putative
   2-Oxoglutarate_c + O-Phospho-4-hydroxy-L-threonine ⇌ 2-Oxo-3-hydroxy-4-phosphobutanoate + L-Glutamate_c  (unknownCompartment3)
   Genes: AT2G17630 or PSAT
   Note: GENE_LIST: AT2G17630 AT4G35630
Gene Name:
Enzyme Name: phosphoserine aminotransferase, putative
EC: 2.6.1.52

5. threonine synthase, putative
   H2O_c + O-Phospho-4-hydroxy-L-threonine → 4-Hydroxy-L-threonine + Orthophosphate_c  (unknownCompartment3)
   Genes: AT1G72810 or MTO2
   Note: GENE_LIST: AT1G72810 AT4G29840
Gene Name:
Enzyme Name: threonine synthase, putative
EC: 4.2.3.1